Tyrosine metabolism in Staphylococcus aureus M0844
Subsystem of AGORA2 Staphylococcus aureus M0844, a genome-scale metabolic model of Staphylococcus aureus M0844, version 2.01. It holds 3 reactions and 4 genes.

1. prephenate dehydrogenase (PPND), EC 1.3.1.12
   NAD+ + Prephenate → 3-(4-hydroxyphenyl)pyruvate + CO2 + NADH  (cytosol)
   Genes: 1158700.3.1951_15.peg

2. Tyrosine Transaminase (TYRTA), EC 2.6.1.1, 2.6.1.5, 2.6.1.57, 2.6.1.9
   2-Oxoglutarate + L-tyrosine ⇌ 3-(4-hydroxyphenyl)pyruvate + L-glutamate  (cytosol)
   Genes: 1158700.3.1336_17.peg or 1158700.3.2575_21.peg

3. PrephenateNADP+ oxidoreductase(decarboxylating) (PPND2), EC 1.3.1.13
   NADP+ + Prephenate → 3-(4-hydroxyphenyl)pyruvate + CO2 + NADPH  (cytosol)
   Genes: U3M_RS13795

Genes: 1158700.3.1951_15.peg, U3M_RS13795, 1158700.3.1336_17.peg, 1158700.3.2575_21.peg